2015_07_28_model (marichards/methanococcus): Coenzyme M Biosynthesis
Organism: an organism or community that the file does not name
5 reactions and 5 genes.

- Sulfite + Phosphoenolpyruvate -> 2R-Phosphosulfolactate in the cytosol. (2R)-O-phospho-3-sulfolactate sulfo-lyase (EC 4.4.1.19), encoded by mmp0273.
- H2O + 2R-Phosphosulfolactate -> H + Phosphate + (2R)-3-sulfolactate in the cytosol. (R)-2-phospho-3-sulfolactate phosphohydrolase (EC 3.1.3.71), encoded by mmp0161.
- NAD + (2R)-3-sulfolactate <-> H + NADH + 3-sulfopyruvate in the cytosol. (R)-2-hydroxyacid:NAD+ oxidoreductase (EC 1.1.1.272), encoded by mmp1133.
- H + 3-sulfopyruvate -> CO2 + sulfoacetaldehyde in the cytosol. sulfopyruvate carboxy-lyase (EC 4.1.1.79), encoded by mmp0411 and mmp1689.
- H2S + H2 + sulfoacetaldehyde -> H2O + CoM in the cytosol. Coenzyme M synthesis, no gene assigned.